Glycolysis/gluconeogenesis in Staphylococcus epidermidis BVS058A4
Subsystem of AGORA2 Staphylococcus epidermidis BVS058A4, a genome-scale metabolic model of Staphylococcus epidermidis BVS058A4, version 2.01. It holds 31 reactions and 49 genes.

reaction | equation | compartment | EC | gene rule | PMID
alcohol dehydrogenase (ethanol) | Ethanol + NAD+ ⇌ Acetaldehyde + H+ + NADH | cytosol | 1.1.1.1, 1.1.1.71 | (HMPREF9281_RS11365 or HMPREF9281_RS02550) or (HMPREF9281_RS11365 or HMPREF9281_RS02550) | -
Aldehyde Dehydrogenase (Acetaldehyde, NAD) | Acetaldehyde + H2O + NAD+ → Acetate + 2 H+ + NADH | cytosol | 1.2.1.3, 1.2.1.5 | HMPREF9281_RS01325 or WP_002474841.1 or WP_002474777.1 or HMPREF9281_RS02370 | -
Acetyl Coenzyme A Synthetase | Acetate + ATP + CoA → Acetyl-CoA + AMP + Diphosphate | cytosol | 6.2.1.1 | - | -
pyruvate dehydrogenase (dihydrolipoamide) reversible | S-Acetyldihydrolipoamide + CoA ⇌ Acetyl-CoA + dihydrolipoamide | cytosol | 2.3.1.12 | HMPREF9281_RS09955 or HMPREF9281_RS04525 | -
pyruvate dehydrogenase (dihydrolipoamide dehydrogenase) | dihydrolipoamide + NAD+ → H+ + lipoamide + NADH | cytosol | 1.8.1.4 | HMPREF9281_RS08070 or HMPREF9281_RS09950 or HMPREF9281_RS04510 or HMPREF9281_RS02600 | -
Thiamin diphosphate carboxylase | Acetaldehyde + Thiamine diphosphate ⇌ Hydroxy ethyl Thiamin diphosphate | cytosol | - | HMPREF9281_RS04885 or HMPREF9281_RS04885 | -
aldehyde dehydrogenase D glyceraldehyde NAD | D-Glyceraldehyde + H2O + NAD+ → D-glycerate + 2 H+ + NADH | cytosol | - | HMPREF9281_RS02370 or WP_002474777.1 or HMPREF9281_RS01325 or WP_002474841.1 | -
Enolase | D-Glycerate 2-phosphate ⇌ H2O + Phosphoenolpyruvate | cytosol | 4.2.1.11 | 883130.3.177_3.peg | -
Pyruvate Kinase | ADP + H+ + Phosphoenolpyruvate → ATP + Pyruvate | cytosol | 2.7.1.40 | 883130.3.970_36.peg | -
L-Lactate Dehydrogenase | L-lactate + NAD+ ⇌ H+ + NADH + Pyruvate | cytosol | 1.1.1.27 | (HMPREF9281_RS05285 or EQW00_RS01975 [WP_001830650.1]) or (EQW00_RS01975 [WP_001830650.1] or HMPREF9281_RS05285) | -
Pyruvate,phosphate dikinase. | ATP + phosphate + Pyruvate → AMP + H+ + Phosphoenolpyruvate + Diphosphate | cytosol | 2.7.9.1 | WP_002477164.1 or HMPREF9281_RS05220 | -
fructose-1-phosphate kinase | ATP + D-Fructose 1-phosphate → ADP + D-Fructose 1,6-bisphosphate + H+ | cytosol | 2.7.1.56 | (HMPREF9281_RS11500 or WP_001830344.1) and (HMPREF9281_RS01935 or WP_002474084.1) | -
Fructose-Bisphosphate Aldolase | D-Fructose 1,6-bisphosphate ⇌ Dihydroxyacetone phosphate + Glyceraldehyde 3-phosphate | cytosol | 4.1.2.13 | 883130.3.1347_4.peg or 883130.3.2157_5.peg | -
Triose-Phosphate Isomerase | Dihydroxyacetone phosphate ⇌ Glyceraldehyde 3-phosphate | cytosol | 5.3.1.1 | 883130.3.175_45.peg | -
Glyceraldehyde-3-Phosphate Dehydrogenase | Glyceraldehyde 3-phosphate + NAD+ + phosphate ⇌ 3-Phospho-D-glyceroyl phosphate + H+ + NADH | cytosol | 1.2.1.12, 1.2.1.59 | - | -
Acylphosphatase | 3-Phospho-D-glyceroyl phosphate + H2O → 3-Phospho-D-glycerate + H+ + phosphate | cytosol | 3.6.1.7 | HMPREF9281_RS08575 | -
Phosphoglycerate Kinase | 3-Phospho-D-glycerate + ATP ⇌ 3-Phospho-D-glyceroyl phosphate + ADP | cytosol | 2.7.2.3 | 883130.3.174_30.peg | -
Diphosphoglyceromutase | 3-Phospho-D-glyceroyl phosphate ⇌ 2,3-bisphosphonato-D-glycerate(5-) + H+ | cytosol | 5.4.2.4 | HMPREF9281_RS06145 | -
D-Glyceraldehyde-3-phosphate:NADP+ oxidoreductase(phosphorylating) | Glyceraldehyde 3-phosphate + NADP+ + phosphate ⇌ 3-Phospho-D-glyceroyl phosphate + H+ + NADPH | cytosol | 1.2.1.13, 1.2.1.59 | 883130.3.1953_12.peg or 883130.3.960_15.peg | -
Phosphoglycerate Mutase | D-Glycerate 2-phosphate ⇌ 3-Phospho-D-glycerate | cytosol | 5.4.2.1, 5.4.2.11, 5.4.2.12 | 883130.3.1211_33.peg or 883130.3.176_34.peg | -
Fructose-Bisphosphatase | D-Fructose 1,6-bisphosphate + H2O → D-Fructose 6-phosphate + phosphate | cytosol | 3.1.3.11 | 883130.3.1145_9.peg | -
beta-D-Glucose 6-phosphate ketol-isomerase | beta-D-glucose 6-phosphate ⇌ D-Fructose 6-phosphate | cytosol | 5.3.1.9 | HMPREF9281_RS10545 or EQW00_RS09345 [WP_001831993.1] | -
Phosphofructokinase | ATP + D-Fructose 6-phosphate → ADP + D-Fructose 1,6-bisphosphate + H+ | cytosol | 2.7.1.11 | 883130.3.971_22.peg | -
Glucose-6-Phosphate Isomerase | D-Glucose 6-phosphate ⇌ D-Fructose 6-phosphate | cytosol | 5.3.1.9 | 883130.3.294_27.peg | -
aldose 1-epimerase (glucose), reversible | beta D-glucose ⇌ D-glucose | cytosol | 5.1.3.3 | HMPREF9281_RS05575 | -
Hexokinase (D-Glucose:ATP) | ATP + D-glucose → ADP + D-Glucose 6-phosphate + H+ | cytosol | 2.7.1.1, 2.7.1.2 | HMPREF9281_RS07910 or WP_002476837.1 | -
alpha-D-Glucose 6-phosphate ketol-isomerase | D-Glucose 6-phosphate ⇌ beta-D-glucose 6-phosphate | cytosol | 5.3.1.9 | HMPREF9281_RS10545 or EQW00_RS09345 [WP_001831993.1] | -
Phosphoglucomutase | D-Glucose 1-phosphate ⇌ D-Glucose 6-phosphate | cytosol | 5.4.2.2, 5.4.2.5, 5.4.2.8 | WP_002456673.1 | -
ATPD-glucose 6-phosphotransferase | ATP + beta D-glucose → ADP + beta-D-glucose 6-phosphate + H+ | cytosol | 2.7.1.1 | HMPREF9281_RS07910 or WP_002476837.1 | -
3-Phospho-D-erythronate hydro-lyase | 3-Phospho-D-erythronate ⇌ H2O + Phosphoenol-4-deoxy-3-tetrulosonate | cytosol | - | WP_002476963.1 or HMPREF9281_RS06830 | -
Phosphofructokinase | ATP + D-Tagatose 6-phosphate → ADP + H+ + D-Tagatose 1,6-biphosphate | cytosol | 2.7.1.11 | ((HMPREF9281_RS01935 or WP_002474084.1) and (WP_001830344.1 or HMPREF9281_RS11500)) or HMPREF9281_RS07240 or (HMPREF9281_RS02785 or WP_002474112.1 or HMPREF9281_RS02780) or WP_002477721.1 | -